A KEGG organism pathway
Organism: Ideonella dechloratans (Prokaryotes > Bacteria > Betaproteobacteria > Ideonella)
Derived from the reference map by orthology, which does not show that the pathway is active here.

[Reaction sequence 1]
Step 1: Pyruvate => (S)-2-Acetolactate. (S)-2-Acetolactate + CO2 <=> 2 Pyruvate (R00226, EC 2.2.1.6). Catalysed by acetolactate synthase I/II/III large subunit: LRM40_00085, LRM40_11315, LRM40_13140; acetolactate synthase I/III small subunit: ilvN (LRM40_11310).
Step 2: (S)-2-Acetolactate <=> 3-Hydroxy-3-methyl-2-oxobutanoic acid (R05071, EC 1.1.1.86). Catalysed by ketol-acid reductoisomerase: ilvC (LRM40_11305).
Step 3: 3-Hydroxy-3-methyl-2-oxobutanoic acid => (R)-2,3-Dihydroxy-3-methylbutanoate. (R)-2,3-Dihydroxy-3-methylbutanoate + NADP+ <=> 3-Hydroxy-3-methyl-2-oxobutanoic acid + NADPH + H+ (R04440, EC 1.1.1.86). Catalysed by ketol-acid reductoisomerase: ilvC.
Alternative to steps 2-3: (S)-2-Acetolactate => (R)-2,3-Dihydroxy-3-methylbutanoate. (R)-2,3-Dihydroxy-3-methylbutanoate + NADP+ <=> (S)-2-Acetolactate + NADPH + H+ (R04439, EC 1.1.1.86). Catalysed by ketol-acid reductoisomerase: ilvC.
Step 4: (R)-2,3-Dihydroxy-3-methylbutanoate => 3-Methyl-2-oxobutanoic acid. (R)-2,3-Dihydroxy-3-methylbutanoate <=> 3-Methyl-2-oxobutanoic acid + H2O (R04441, EC 4.2.1.9). Catalysed by dihydroxy-acid dehydratase: ilvD (LRM40_11420).
Step 5: 3-Methyl-2-oxobutanoic acid <=> L-Valine. L-Valine + 2-Oxoglutarate <=> 3-Methyl-2-oxobutanoic acid + L-Glutamate (R01214, EC 2.6.1.42). Catalysed by branched-chain amino acid aminotransferase: LRM40_01530, LRM40_10810.
Step 6: New starting compound: 2-Oxobutanoate => (S)-2-Aceto-2-hydroxybutanoate. Pyruvate + 2-Oxobutanoate <=> (S)-2-Aceto-2-hydroxybutanoate + CO2 (R08648, EC 2.2.1.6). Catalysed by acetolactate synthase I/II/III large subunit: LRM40_00085, LRM40_11315, LRM40_13140; acetolactate synthase I/III small subunit: ilvN.
Step 7: (S)-2-Aceto-2-hydroxybutanoate <=> (R)-3-Hydroxy-3-methyl-2-oxopentanoate (R05069, EC 1.1.1.86). Catalysed by ketol-acid reductoisomerase: ilvC.
Step 8: (R)-3-Hydroxy-3-methyl-2-oxopentanoate => (R)-2,3-Dihydroxy-3-methylpentanoate. (R)-2,3-Dihydroxy-3-methylpentanoate + NADP+ <=> (R)-3-Hydroxy-3-methyl-2-oxopentanoate + NADPH + H+ (R05068, EC 1.1.1.86). Catalysed by ketol-acid reductoisomerase: ilvC.
Step 9: (R)-2,3-Dihydroxy-3-methylpentanoate => (S)-3-Methyl-2-oxopentanoic acid. (R)-2,3-Dihydroxy-3-methylpentanoate <=> (S)-3-Methyl-2-oxopentanoic acid + H2O (R05070, EC 4.2.1.9). Catalysed by dihydroxy-acid dehydratase: ilvD.
Step 10: (S)-3-Methyl-2-oxopentanoic acid <=> L-Isoleucine. L-Isoleucine + 2-Oxoglutarate <=> (S)-3-Methyl-2-oxopentanoic acid + L-Glutamate (R02199, EC 2.6.1.42). Catalysed by branched-chain amino acid aminotransferase: LRM40_01530, LRM40_10810.

[Reaction sequence 2]
Step 1: Oxaloacetate + Acetyl-CoA => Citrate. Citrate + CoA <=> Acetyl-CoA + H2O + Oxaloacetate (R00351, EC 2.3.3.1). Catalysed by citrate synthase: gltA (LRM40_07920).
Step 2: Citrate => Isocitrate. Citrate <=> cis-Aconitate + H2O (R01325, EC 4.2.1.3). Catalysed by aconitate hydratase: acnA (LRM40_09380); aconitate hydratase 2 / 2-methylisocitrate dehydratase: acnB (LRM40_07860). Then: Isocitrate <=> cis-Aconitate + H2O (R01900, EC 4.2.1.3). Catalysed by aconitate hydratase: acnA; aconitate hydratase 2 / 2-methylisocitrate dehydratase: acnB. Alternatively: Citrate <=> Isocitrate (R01324, EC 4.2.1.3). Catalysed by aconitate hydratase: acnA; aconitate hydratase 2 / 2-methylisocitrate dehydratase: acnB.
Step 3: Isocitrate => 2-Oxoglutarate. Isocitrate + NADP+ <=> Oxalosuccinate + NADPH + H+ (R01899, EC 1.1.1.42). Catalysed by isocitrate dehydrogenase: icd (LRM40_10500). Then: Oxalosuccinate <=> 2-Oxoglutarate + CO2 (R00268, EC 1.1.1.42). Catalysed by isocitrate dehydrogenase: icd. Alternatively: Isocitrate + NADP+ <=> 2-Oxoglutarate + CO2 + NADPH + H+ (R00267, EC 1.1.1.42). Catalysed by isocitrate dehydrogenase: icd.

[Reaction sequence 3]
Step 1: L-Glutamate => N-Acetyl-L-glutamate. Acetyl-CoA + L-Glutamate <=> CoA + N-Acetyl-L-glutamate (R00259, EC 2.3.1.1). Catalysed by glutamate N-acetyltransferase / amino-acid N-acetyltransferase: argJ (LRM40_05765); amino-acid N-acetyltransferase: argA (LRM40_10835).
Step 2: N-Acetyl-L-glutamate => N-Acetyl-L-glutamate 5-phosphate. ATP + N-Acetyl-L-glutamate <=> ADP + N-Acetyl-L-glutamate 5-phosphate (R02649, EC 2.7.2.8). Catalysed by acetylglutamate kinase: argB (LRM40_04845).
Step 3: N-Acetyl-L-glutamate 5-phosphate => N-Acetyl-L-glutamate 5-semialdehyde. N-Acetyl-L-glutamate 5-semialdehyde + Orthophosphate + NADP+ <=> N-Acetyl-L-glutamate 5-phosphate + NADPH + H+ (R03443, EC 1.2.1.38). Catalysed by N-acetyl-gamma-glutamyl-phosphate reductase: argC (LRM40_00630).
Step 4: N-Acetyl-L-glutamate 5-semialdehyde => N-Acetylornithine. N-Acetylornithine + 2-Oxoglutarate <=> N-Acetyl-L-glutamate 5-semialdehyde + L-Glutamate (R02283, EC 2.6.1.11). Catalysed by acetylornithine/N-succinyldiaminopimelate aminotransferase: LRM40_12550.
Step 5: N-Acetylornithine => L-Ornithine. N-Acetylornithine + H2O <=> Acetate + L-Ornithine (R00669, EC 3.5.1.16). Catalysed by acetylornithine deacetylase: argE (LRM40_18445). Alternatively: N-Acetylornithine + L-Glutamate <=> L-Ornithine + N-Acetyl-L-glutamate (R02282, EC 2.3.1.35). Catalysed by glutamate N-acetyltransferase / amino-acid N-acetyltransferase: argJ.

[Reaction sequence 4]
Step 1: 3-Methyl-2-oxobutanoic acid + Acetyl-CoA => alpha-Isopropylmalate. alpha-Isopropylmalate + CoA <=> Acetyl-CoA + 3-Methyl-2-oxobutanoic acid + H2O (R01213, EC 2.3.3.13). Catalysed by 2-isopropylmalate synthase: LRM40_11295, LRM40_17085.
Step 2: alpha-Isopropylmalate => (2R,3S)-3-Isopropylmalate. alpha-Isopropylmalate <=> 2-Isopropylmaleate + H2O (R03968, EC 4.2.1.33). Catalysed by 3-isopropylmalate/(R)-2-methylmalate dehydratase large subunit: leuC (LRM40_08025); 3-isopropylmalate/(R)-2-methylmalate dehydratase small subunit: leuD (LRM40_08035). Then: (2R,3S)-3-Isopropylmalate <=> 2-Isopropylmaleate + H2O (R04001, EC 4.2.1.33). Catalysed by 3-isopropylmalate/(R)-2-methylmalate dehydratase large subunit: leuC; 3-isopropylmalate/(R)-2-methylmalate dehydratase small subunit: leuD.
Step 3: (2R,3S)-3-Isopropylmalate => 4-Methyl-2-oxopentanoate. (2R,3S)-3-Isopropylmalate + NAD+ <=> (2S)-2-Isopropyl-3-oxosuccinate + NADH + H+ (R04426, EC 1.1.1.85). Catalysed by 3-isopropylmalate dehydrogenase: leuB (LRM40_08040). Then: 4-Methyl-2-oxopentanoate + CO2 <=> (2S)-2-Isopropyl-3-oxosuccinate (R01652). Non-enzymatic.

[Reaction sequence 5 (genes listed for only part of it)]
Step 1: Pyruvate => (R)-2-Methylmalate. Reaction R07399. No gene is listed for this step.
Step 2: (R)-2-Methylmalate => 2-Methylmaleate. (R)-2-Methylmalate <=> 2-Methylmaleate + H2O (R03896, EC 4.2.1.35). Catalysed by 3-isopropylmalate/(R)-2-methylmalate dehydratase large subunit: leuC; 3-isopropylmalate/(R)-2-methylmalate dehydratase small subunit: leuD.
Step 3: 2-Methylmaleate => D-erythro-3-Methylmalate. 2-Methylmaleate + H2O <=> D-erythro-3-Methylmalate (R03898, EC 4.2.1.35). Catalysed by 3-isopropylmalate/(R)-2-methylmalate dehydratase large subunit: leuC; 3-isopropylmalate/(R)-2-methylmalate dehydratase small subunit: leuD.
Step 4: D-erythro-3-Methylmalate => 2-Oxobutanoate. 2-Oxobutanoate + CO2 + NADH + H+ <=> D-erythro-3-Methylmalate + NAD+ (R00994, EC 1.1.1.85). Catalysed by 3-isopropylmalate dehydrogenase: leuB.

[Further reactions]
L-Aspartate => 4-Phospho-L-aspartate. ATP + L-Aspartate <=> ADP + 4-Phospho-L-aspartate (R00480, EC 2.7.2.4). Catalysed by aspartate kinase: LRM40_10440.
4-Phospho-L-aspartate => L-Aspartate 4-semialdehyde. L-Aspartate 4-semialdehyde + Orthophosphate + NADP+ <=> 4-Phospho-L-aspartate + NADPH + H+ (R02291, EC 1.2.1.11). Catalysed by aspartate-semialdehyde dehydrogenase: asd (LRM40_08045).
2-Oxoglutarate <=> L-Glutamate. L-Alanine + 2-Oxoglutarate <=> Pyruvate + L-Glutamate (R00258, EC 2.6.1.2). Catalysed by alanine-synthesizing transaminase: LRM40_09945.
2-Oxoglutarate => Succinyl-CoA. 2-Oxoglutarate + CoA + NAD+ <=> Succinyl-CoA + CO2 + NADH + H+ (R08549, EC 1.2.1.105). Catalysed by 2-oxoglutarate dehydrogenase E1 component: LRM40_11185; dihydrolipoyl dehydrogenase: lpdA (LRM40_09220), lpdA (LRM40_11175); 2-oxoglutarate dehydrogenase E2 component (dihydrolipoamide succinyltransferase): odhB (LRM40_11180).
2-Oxoadipate => Glutaryl-CoA. 2-Oxoadipate + CoA + NAD+ <=> Glutaryl-CoA + CO2 + NADH + H+ (R01933, EC 1.2.1.-). Catalysed by dihydrolipoyl dehydrogenase: lpdA; 2-oxoglutarate dehydrogenase E2 component (dihydrolipoamide succinyltransferase): odhB.
2-Oxoadipate <=> L-2-Aminoadipate. L-2-Aminoadipate + 2-Oxoglutarate <=> 2-Oxoadipate + L-Glutamate (R01939, EC 2.6.1.39). Catalysed by 2-aminoadipate transaminase: LRM40_12720.
Pyruvate => Acetyl-CoA. Pyruvate + CoA + NAD+ <=> Acetyl-CoA + CO2 + NADH + H+ (R00209, EC 1.2.1.104). Catalysed by pyruvate dehydrogenase E1 component: aceE (LRM40_09210); dihydrolipoyl dehydrogenase: lpdA; pyruvate dehydrogenase E2 component (dihydrolipoyllysine-residue acetyltransferase): aceF (LRM40_09215).
3-Methyl-2-oxobutanoic acid => 2-Methylpropanoyl-CoA. 3-Methyl-2-oxobutanoic acid + CoA + NAD+ <=> 2-Methylpropanoyl-CoA + CO2 + NADH + H+ (R01210, EC 1.2.1.25). Catalysed by dihydrolipoyl dehydrogenase: lpdA.
2-Oxobutanoate <=> (S)-2-Aminobutanoate. (S)-2-Aminobutanoate + 2-Oxoglutarate <=> 2-Oxobutanoate + L-Glutamate (R10991, EC 2.6.1.42). Catalysed by branched-chain amino acid aminotransferase: LRM40_01530, LRM40_10810.
(S)-3-Methyl-2-oxopentanoic acid => (S)-2-Methylbutanoyl-CoA. (S)-3-Methyl-2-oxopentanoic acid + CoA + NAD+ <=> (S)-2-Methylbutanoyl-CoA + CO2 + NADH + H+ (R03171, EC 1.2.1.25). Catalysed by dihydrolipoyl dehydrogenase: lpdA.
alpha-Isopropylmalate => (2R,3S)-3-Isopropylmalate. (2R,3S)-3-Isopropylmalate <=> alpha-Isopropylmalate (R10170, EC 4.2.1.33). Catalysed by 3-isopropylmalate/(R)-2-methylmalate dehydratase large subunit: leuC; 3-isopropylmalate/(R)-2-methylmalate dehydratase small subunit: leuD.
(2R,3S)-3-Isopropylmalate => 4-Methyl-2-oxopentanoate. (2R,3S)-3-Isopropylmalate + NAD+ <=> 4-Methyl-2-oxopentanoate + CO2 + NADH + H+ (R10052, EC 1.1.1.85). Catalysed by 3-isopropylmalate dehydrogenase: leuB.
4-Methyl-2-oxopentanoate <=> L-Leucine. L-Leucine + 2-Oxoglutarate <=> 4-Methyl-2-oxopentanoate + L-Glutamate (R01090, EC 2.6.1.42). Catalysed by branched-chain amino acid aminotransferase: LRM40_01530, LRM40_10810.
4-Methyl-2-oxopentanoate => 3-Methylbutanoyl-CoA. 4-Methyl-2-oxopentanoate + CoA + NAD+ <=> 3-Methylbutanoyl-CoA + CO2 + NADH + H+ (R01651, EC 1.2.1.25). Catalysed by dihydrolipoyl dehydrogenase: lpdA.
L-Alanine <=> Pyruvate. L-Alanine + Glyoxylate <=> Pyruvate + Glycine (R00369, EC 2.6.1.-). Catalysed by 2-aminoadipate transaminase: LRM40_12720.
2-(2'-Methylthio)ethylmalic acid <=> 3-(2'-Methylthio)ethylmalic acid (R08620, EC 4.2.1.170). Catalysed by 3-isopropylmalate/(R)-2-methylmalate dehydratase large subunit: leuC.
Links 2-Oxo-5-methylthiopentanoic acid and Homomethionine. 2-Oxo-5-methylthiopentanoic acid + L-Amino acid <=> Homomethionine + 2-Oxo acid (R08622, EC 2.6.1.-). Catalysed by branched-chain amino acid aminotransferase: LRM40_01530, LRM40_10810.
2-(3'-Methylthio)propylmalic acid <=> 3-(3'-Methylthio)propylmalic acid (R08624, EC 4.2.1.170). Catalysed by 3-isopropylmalate/(R)-2-methylmalate dehydratase large subunit: leuC.
Links 2-Oxo-6-methylthiohexanoic acid and Dihomomethionine. 2-Oxo-6-methylthiohexanoic acid + L-Amino acid <=> Dihomomethionine + 2-Oxo acid (R08626, EC 2.6.1.-). Catalysed by branched-chain amino acid aminotransferase: LRM40_01530, LRM40_10810.
2-(4'-Methylthio)butylmalic acid <=> 3-(4'-Methylthio)butylmalic acid (R08628, EC 4.2.1.170). Catalysed by 3-isopropylmalate/(R)-2-methylmalate dehydratase large subunit: leuC.
2-(5'-Methylthio)pentylmalic acid <=> 3-(5'-Methylthio)pentylmalic acid (R08634, EC 4.2.1.170). Catalysed by 3-isopropylmalate/(R)-2-methylmalate dehydratase large subunit: leuC.
2-(6'-Methylthio)hexylmalic acid <=> 3-(6'-Methylthio)hexylmalic acid (R08641, EC 4.2.1.170). Catalysed by 3-isopropylmalate/(R)-2-methylmalate dehydratase large subunit: leuC.
2-(7'-Methylthio)heptylmalic acid <=> 3-(7'-Methylthio)heptylmalic acid (R08645, EC 4.2.1.170). Catalysed by 3-isopropylmalate/(R)-2-methylmalate dehydratase large subunit: leuC.

The pathway described above: 2-Oxocarboxylic acid metabolism - Ideonella dechloratans
KEGG pathway idc01210
Class: Pathway map

2-Oxocarboxylic acids, also called 2-oxo acids and alpha-keto acids, are the most elementary set of metabolites that includes pyruvate (2-oxopropanoate), 2-oxobutanoate, oxaloacetate (2-oxosuccinate) and 2-oxoglutarate. This diagram illustrates the architecture of chain extension and modification reaction modules for 2-oxocarboxylic acids. The chain extension module RM001 is a tricarboxylic pathway where acetyl-CoA derived carbon is used to extend the chain length by one. The chain modification modules RM002 (including RM032) and RM033, together with a reductive amination step (RC00006 or RC00036), generate basic and branched-chain amino acids, respectively. The modification module RM030 is used in the biosynthesis of glucosinolates, a class of plant secondary metabolites, for conversion to oxime followed by addition of thio-glucose moiety. Furthermore, the chain extension from 2-oxoadipate to 2-oxosuberate is followed by coenzyme B biosynthesis in methonogenic archaea.

[Modules complete in this genome]
Valine/isoleucine biosynthesis, pyruvate => valine / 2-oxobutanoate => isoleucine (M00019)
Ornithine biosynthesis, glutamate => ornithine (M00028)
Citrate cycle, first carbon oxidation, oxaloacetate => 2-oxoglutarate (M00010)
Citrate cycle, second carbon oxidation, 2-oxoglutarate => oxaloacetate (M00011)
Leucine biosynthesis, 2-oxoisovalerate => 2-oxoisocaproate (M00432)
Pyruvate oxidation, pyruvate => acetyl-CoA (M00307)

[Related pathways]
Citrate cycle (TCA cycle); Arginine biosynthesis; Alanine, aspartate and glutamate metabolism; Glycine, serine and threonine metabolism; Cysteine and methionine metabolism; Valine, leucine and isoleucine biosynthesis; Lysine biosynthesis; Lysine degradation; Pyruvate metabolism; Propanoate metabolism; Methane metabolism
